One subsystem of Gut microbiome atlas model msp_0952, a genome-scale metabolic model of Agathobaculum desmolans (metagenomic species pangenome msp_0952): 18 reactions.
The model file names no subsystems; reactions are grouped by the subsystem or pathway that their identifiers have in BiGG, VMH, KEGG or MetaCyc, so a group may be only a fragment of its pathway.

- 2-Phospho-D-glycerate ⇌ H2O + Phosphoenolpyruvate in the cytosol. 2-Phospho-D-glycerate hydro-lyase (EC 4.2.1.11), no gene assigned.
- ADP + Phosphoenolpyruvate → ATP + Pyruvate in the cytosol. ATP:pyruvate O2-phosphotransferase (EC 2.7.1.40), no gene assigned.
- Pyruvate + TPP + H+ → CO2 + 2-Hydroxyethyl-ThPP in the cytosol. pyruvate:thiamin diphosphate acetaldehydetransferase (EC 1.2.4.1, 2.2.1.6, 4.1.1.1), no gene assigned.
- NADH + Pyruvate + H+ → NAD + L-Lactate in the cytosol. (S)-Lactate:NAD+ oxidoreductase (EC 1.1.1.27), no gene assigned.
- CoA + Pyruvate + 2 Oxidizedferredoxin → CO2 + Acetyl-CoA + 2 H+ + 2 Reducedferredoxin in the cytosol. pyruvate:ferredoxin 2-oxidoreductase (CoA-acetylating) (EC 1.2.7.1), no gene assigned.
- NAD + Ethanol ⇌ NADH + H+ + Acetaldehyde in the cytosol. Ethanol:NAD+ oxidoreductase (EC 1.1.1.1, 1.1.1.71), no gene assigned.
- Glucose-1-phosphate ⇌ D-glucose-6-phosphate in the cytosol. alpha-D-Glucose 1-phosphate 1,6-phosphomutase (EC 5.4.2.2, 5.4.2.5), no gene assigned.
- D-glucose-6-phosphate ⇌ beta-D-Glucose 6-phosphate in the cytosol. alpha-D-Glucose 6-phosphate ketol-isomerase (EC 5.1.3.15, 5.3.1.9), no gene assigned.
- beta-D-Glucose 6-phosphate ⇌ D-fructose-6-phosphate in the cytosol. beta-D-Glucose 6-phosphate ketol-isomerase (EC 5.3.1.9), no gene assigned.
- Glyceraldehyde3-phosphate ⇌ Glycerone-phosphate in the cytosol. D-Glyceraldehyde-3-phosphate ketol-isomerase (EC 5.3.1.1), no gene assigned.
- NAD + Phosphate + Glyceraldehyde3-phosphate ⇌ NADH + 1,3-Bisphospho-D-glycerate in the cytosol. D-Glyceraldehyde-3-phosphate:NAD+ oxidoreductase(phosphorylating) (EC 1.2.1.12, 1.2.1.13, 1.2.1.59), no gene assigned.
- ADP + 1,3-Bisphospho-D-glycerate → ATP + H+ + 3-Phosphoglycerate in the cytosol. ATP:3-phospho-D-glycerate 1-phosphotransferase (EC 2.7.2.3), no gene assigned.
- 2-Phospho-D-glycerate ⇌ 3-Phosphoglycerate in the cytosol. 2-Phospho-D-glycerate 2,3-phosphomutase (EC 5.4.2.1, 5.4.2.4), no gene assigned.
- D-Glucose ⇌ beta-D-Glucose in the cytosol. alpha-D-Glucose 1-epimerase (EC 5.1.3.3), no gene assigned.
- ATP + beta-D-Glucose → ADP + beta-D-Glucose 6-phosphate in the cytosol. ATP:D-glucose 6-phosphotransferase (EC 2.7.1.1, 2.7.1.2), no gene assigned.
- H2O + Arbutin-6P → Quinol + beta-D-Glucose 6-phosphate in the cytosol. Arbutin 6-phosphate glucohydrolase (EC 3.2.1.86), no gene assigned.
- H2O + Salicin-6P → beta-D-Glucose 6-phosphate + Saligenin in the cytosol. Salicin 6-phosphate glucohydrolase (EC 3.2.1.86), no gene assigned.
- D-Glucose + H+ + Protein N-pros-phosphohistidine → D-glucose-6-phosphate + Protein histidine in the cytosol. Protein-N(pai)-phosphohistidine:sugar N(pai)-phosphotransferase (EC 2.7.1.69), no gene assigned.

Subsystem: Glycolysis / Gluconeogenesis